One subsystem of KBase model GCF_001025155.1, a genome-scale metabolic model of Bifidobacterium angulatum DSM 20098 = JCM 7096: 6 reactions and 5 genes.
The model file names no subsystems; reactions are grouped by the subsystem or pathway that their identifiers have in BiGG, VMH, KEGG or MetaCyc, so a group may be only a fragment of its pathway.

1. ATP:4-amino-5-hydroxymethyl-2-methylpyrimidine 5-phosphotransferase, EC 2.7.1.49
   ATP + Toxopyrimidine <-> ADP + H+ + 4-Amino-5-phosphomethyl-2-methylpyrimidine  (cytosol)
   Genes: thiD [BBAG_RS02700]
   KEGG R03471

2. ATP:4-amino-2-methyl-5-phosphomethylpyrimidine phosphotransferase, EC 2.7.4.7
   ATP + H+ + 4-Amino-5-phosphomethyl-2-methylpyrimidine <-> ADP + 4-Amino-2-methyl-5-diphosphomethylpyrimidine  (cytosol)
   Genes: thiD [BBAG_RS02700]
   KEGG R04509

3. 1-Deoxy-D-xylulose-5-phosphate pyruvate-lyase (carboxylating), EC 2.2.1.7
   Pyruvate + H+ + Glyceraldehyde3-phosphate -> CO2 + 1-deoxy-D-xylulose5-phosphate  (cytosol)
   Genes: BBAG_RS05935 and BBAG_RS04585
   KEGG R05636

4. ATP:4-methyl-5-(2-hydroxyethyl)-thiazole 2-phosphotransferase, EC 2.7.1.50
   ATP + 4-Methyl-5--2-hydroxyethyl-thiazole <-> ADP + H+ + 4-Methyl-5--2-phosphoethyl-thiazole  (cytosol)
   Genes: BBAG_RS02710
   KEGG R04448

5. Thiamin hydrolase, EC 3.5.99.2
   H+ + Toxopyrimidine + 4-Methyl-5--2-hydroxyethyl-thiazole -> H2O + Thiamin  (cytosol)
   KEGG R02133

6. ATP:thiamine diphosphotransferase, EC 2.7.6.2
   ATP + Thiamin <-> AMP + TPP + H+  (cytosol)
   Genes: BBAG_RS02915
   KEGG R00619

Subsystem: Thiamine metabolism